One subsystem of AGORA2 Streptococcus pneumoniae GA05578, a genome-scale metabolic model of Streptococcus pneumoniae GA05578, version 2.01: 3 reactions and 4 genes.

1. prephenate dehydrogenase, EC 1.3.1.12
   NAD+ + Prephenate -> 3-(4-hydroxyphenyl)pyruvate + CO2 + NADH  (cytosol)
   Genes: 1069623.3.1270_15.peg
   MetaNetX MNXR4402

2. Tyrosine Transaminase, EC 2.6.1.1, 2.6.1.5, 2.6.1.57, 2.6.1.9
   2-Oxoglutarate + L-tyrosine <-> 3-(4-hydroxyphenyl)pyruvate + L-glutamate  (cytosol)
   Genes: 1069623.3.1438_21.peg or 1069623.3.57_18.peg
   KEGG R00734; MetaNetX MNXR105000

3. PrephenateNADP+ oxidoreductase(decarboxylating), EC 1.3.1.13
   NADP+ + Prephenate -> 3-(4-hydroxyphenyl)pyruvate + CO2 + NADPH  (cytosol)
   Genes: CN76_RS09250
   MetaNetX MNXR4403

Genes: 1069623.3.1270_15.peg, CN76_RS09250, 1069623.3.1438_21.peg, 1069623.3.57_18.peg

Subsystem: Tyrosine metabolism